A KEGG organism pathway
Organism: Ligilactobacillus ruminis (Prokaryotes > Bacteria > Bacilli > Ligilactobacillus)
Projected from a reference pathway through KEGG orthologs, so not all of it need apply to this organism.

Reaction sequence 1:
1. L-Aspartate => 4-Phospho-L-aspartate. ATP + L-Aspartate <=> ADP + 4-Phospho-L-aspartate (R00480, EC 2.7.2.4). Catalysed by aspartate kinase: lysC (LRC_13030), LRC_18430.
2. 4-Phospho-L-aspartate => L-Aspartate 4-semialdehyde. L-Aspartate 4-semialdehyde + Orthophosphate + NADP+ <=> 4-Phospho-L-aspartate + NADPH + H+ (R02291, EC 1.2.1.11). Catalysed by aspartate-semialdehyde dehydrogenase: asd (LRC_11140).
3. L-Aspartate 4-semialdehyde => (2S,4S)-4-Hydroxy-2,3,4,5-tetrahydrodipicolinate. L-Aspartate 4-semialdehyde + Pyruvate <=> (2S,4S)-4-Hydroxy-2,3,4,5-tetrahydrodipicolinate + H2O (R10147, EC 4.3.3.7). Catalysed by 4-hydroxy-tetrahydrodipicolinate synthase: dhdPS (LRC_12510).
4. (2S,4S)-4-Hydroxy-2,3,4,5-tetrahydrodipicolinate => 2,3,4,5-Tetrahydrodipicolinate. 2,3,4,5-Tetrahydrodipicolinate + NAD+ + H2O <=> (2S,4S)-4-Hydroxy-2,3,4,5-tetrahydrodipicolinate + NADH + H+ (R04198, EC 1.17.1.8). Catalysed by 4-hydroxy-tetrahydrodipicolinate reductase: dapB (LRC_09790). Alternatively: 2,3,4,5-Tetrahydrodipicolinate + NADP+ + H2O <=> (2S,4S)-4-Hydroxy-2,3,4,5-tetrahydrodipicolinate + NADPH + H+ (R04199, EC 1.17.1.8). Catalysed by 4-hydroxy-tetrahydrodipicolinate reductase: dapB.
5. 2,3,4,5-Tetrahydrodipicolinate => N-Acetyl-L-2-amino-6-oxopimelate. 2,3,4,5-Tetrahydrodipicolinate + Acetyl-CoA + H2O <=> N-Acetyl-L-2-amino-6-oxopimelate + CoA (R04364, EC 2.3.1.89). Catalysed by tetrahydrodipicolinate N-acetyltransferase: LRC_14820.
6. N-Acetyl-L-2-amino-6-oxopimelate => N6-Acetyl-LL-2,6-diaminoheptanedioate. N6-Acetyl-LL-2,6-diaminoheptanedioate + 2-Oxoglutarate <=> N-Acetyl-L-2-amino-6-oxopimelate + L-Glutamate (R04467, EC 2.6.1.-). Catalysed by aminotransferase: LRC_09360.
7. N6-Acetyl-LL-2,6-diaminoheptanedioate => LL-2,6-Diaminoheptanedioate. N6-Acetyl-LL-2,6-diaminoheptanedioate + H2O <=> Acetate + LL-2,6-Diaminoheptanedioate (R02733, EC 3.5.1.47). Catalysed by N-acetyldiaminopimelate deacetylase: LRC_14810.
8. LL-2,6-Diaminoheptanedioate <=> meso-2,6-Diaminoheptanedioate (R02735, EC 5.1.1.7). Catalysed by diaminopimelate epimerase: dapF (LRC_12850).
9. meso-2,6-Diaminoheptanedioate => L-Lysine. meso-2,6-Diaminoheptanedioate <=> L-Lysine + CO2 (R00451, EC 4.1.1.20). Catalysed by diaminopimelate decarboxylase: lysA (LRC_00910), LRC_08780.

Reaction sequence 2:
1. 5-Phospho-alpha-D-ribose 1-diphosphate => 1-(5-Phospho-D-ribosyl)-ATP. 1-(5-Phospho-D-ribosyl)-ATP + Diphosphate <=> ATP + 5-Phospho-alpha-D-ribose 1-diphosphate (R01071, EC 2.4.2.17). Catalysed by ATP phosphoribosyltransferase: hisG (LRC_06610); ATP phosphoribosyltransferase regulatory subunit: hisS (LRC_06600).
2. 1-(5-Phospho-D-ribosyl)-ATP => Phosphoribosyl-AMP. 1-(5-Phospho-D-ribosyl)-ATP + H2O <=> Phosphoribosyl-AMP + Diphosphate (R04035, EC 3.6.1.31). Catalysed by phosphoribosyl-ATP pyrophosphohydrolase: hisI (LRC_06680).
3. Phosphoribosyl-AMP => 5-(5-Phospho-D-ribosylaminoformimino)-1-(5-phosphoribosyl)-imidazole-4-carboxamide. Phosphoribosyl-AMP + H2O <=> 5-(5-Phospho-D-ribosylaminoformimino)-1-(5-phosphoribosyl)-imidazole-4-carboxamide (R04037, EC 3.5.4.19). Catalysed by phosphoribosyl-AMP cyclohydrolase: hisL (LRC_06670).
4. 5-(5-Phospho-D-ribosylaminoformimino)-1-(5-phosphoribosyl)-imidazole-4-carboxamide <=> N-(5'-Phospho-D-1'-ribulosylformimino)-5-amino-1-(5''-phospho-D-ribosyl)-4-imidazolecarboxamide (R04640, EC 5.3.1.16). Catalysed by phosphoribosylformimino-5-aminoimidazole carboxamide ribotide isomerase: hisA (LRC_06650).
5. N-(5'-Phospho-D-1'-ribulosylformimino)-5-amino-1-(5''-phospho-D-ribosyl)-4-imidazolecarboxamide => D-erythro-1-(Imidazol-4-yl)glycerol 3-phosphate. N-(5'-Phospho-D-1'-ribulosylformimino)-5-amino-1-(5''-phospho-D-ribosyl)-4-imidazolecarboxamide + L-Glutamine <=> D-erythro-1-(Imidazol-4-yl)glycerol 3-phosphate + 1-(5'-Phosphoribosyl)-5-amino-4-imidazolecarboxamide + L-Glutamate (R04558, EC 4.3.2.10). Catalysed by imidazole glycerol-phosphate synthase subunit HisF: hisF (LRC_06660); imidazole glycerol-phosphate synthase subunit HisH: hisH (LRC_06640).
6. D-erythro-1-(Imidazol-4-yl)glycerol 3-phosphate => 3-(Imidazol-4-yl)-2-oxopropyl phosphate. D-erythro-1-(Imidazol-4-yl)glycerol 3-phosphate <=> 3-(Imidazol-4-yl)-2-oxopropyl phosphate + H2O (R03457, EC 4.2.1.19). Catalysed by imidazoleglycerol-phosphate dehydratase: hisB (LRC_06630).
7. 3-(Imidazol-4-yl)-2-oxopropyl phosphate => L-Histidinol phosphate. L-Histidinol phosphate + 2-Oxoglutarate <=> 3-(Imidazol-4-yl)-2-oxopropyl phosphate + L-Glutamate (R03243, EC 2.6.1.9). Catalysed by histidinol-phosphate aminotransferase: hisC (LRC_06690).
8. L-Histidinol phosphate => L-Histidinol. L-Histidinol phosphate + H2O <=> L-Histidinol + Orthophosphate (R03013, EC 3.1.3.15). Catalysed by histidinol-phosphatase (PHP family): hisK (LRC_06590).
9. L-Histidinol => L-Histidinal. L-Histidinol + NAD+ <=> L-Histidinal + NADH + H+ (R03012, EC 1.1.1.23). Catalysed by histidinol dehydrogenase: hisD (LRC_06620).
10. L-Histidinal => L-Histidine. L-Histidinal + H2O + NAD+ <=> L-Histidine + NADH + H+ (R01163, EC 1.1.1.23). Catalysed by histidinol dehydrogenase: hisD.

Reaction sequence 3:
1. Chorismate => Anthranilate. Chorismate + Ammonia <=> Anthranilate + Pyruvate + H2O (R00985, EC 4.1.3.27). Catalysed by anthranilate synthase component I: LRC_07900; anthranilate synthase component II: LRC_07910. Alternatively: Chorismate + L-Glutamine <=> Anthranilate + Pyruvate + L-Glutamate (R00986, EC 4.1.3.27). Catalysed by anthranilate synthase component I: LRC_07900; anthranilate synthase component II: LRC_07910.
2. Anthranilate => N-(5-Phospho-D-ribosyl)anthranilate. N-(5-Phospho-D-ribosyl)anthranilate + Diphosphate <=> Anthranilate + 5-Phospho-alpha-D-ribose 1-diphosphate (R01073, EC 2.4.2.18). Catalysed by anthranilate phosphoribosyltransferase: LRC_07920.
3. N-(5-Phospho-D-ribosyl)anthranilate <=> 1-(2-Carboxyphenylamino)-1-deoxy-D-ribulose 5-phosphate (R03509, EC 5.3.1.24). Catalysed by phosphoribosylanthranilate isomerase: LRC_07940.
4. 1-(2-Carboxyphenylamino)-1-deoxy-D-ribulose 5-phosphate => Indoleglycerol phosphate. 1-(2-Carboxyphenylamino)-1-deoxy-D-ribulose 5-phosphate <=> Indoleglycerol phosphate + CO2 + H2O (R03508, EC 4.1.1.48). Catalysed by indole-3-glycerol phosphate synthase: LRC_07930.
5. Indoleglycerol phosphate => L-Tryptophan. L-Serine + Indoleglycerol phosphate <=> L-Tryptophan + D-Glyceraldehyde 3-phosphate + H2O (R02722, EC 4.2.1.20). Catalysed by tryptophan synthase alpha chain: LRC_07960; tryptophan synthase beta chain: LRC_07950.

Reaction sequence 4:
1. Glycerone phosphate <=> D-Glyceraldehyde 3-phosphate. D-Glyceraldehyde 3-phosphate <=> Glycerone phosphate (R01015, EC 5.3.1.1). Catalysed by triosephosphate isomerase (TIM): tpiA (LRC_06430).
2. D-Glyceraldehyde 3-phosphate <=> 3-Phospho-D-glyceroyl phosphate. D-Glyceraldehyde 3-phosphate + Orthophosphate + NAD+ <=> 3-Phospho-D-glyceroyl phosphate + NADH + H+ (R01061, EC 1.2.1.12). Catalysed by glyceraldehyde 3-phosphate dehydrogenase (phosphorylating): gapA (LRC_06410).
3. 3-Phospho-D-glyceroyl phosphate <=> 3-Phospho-D-glycerate. ATP + 3-Phospho-D-glycerate <=> ADP + 3-Phospho-D-glyceroyl phosphate (R01512, EC 2.7.2.3). Catalysed by phosphoglycerate kinase: pgk (LRC_06420).
4. 3-Phospho-D-glycerate <=> 2-Phospho-D-glycerate. 2-Phospho-D-glycerate <=> 3-Phospho-D-glycerate (R01518, EC 5.4.2.11). Catalysed by 2,3-bisphosphoglycerate-dependent phosphoglycerate mutase: pgm (LRC_03920), LRC_17420.
5. 2-Phospho-D-glycerate <=> Phosphoenolpyruvate. 2-Phospho-D-glycerate <=> Phosphoenolpyruvate + H2O (R00658, EC 4.2.1.11). Catalysed by enolase 1/2/3: eno (LRC_06440).
6. Phosphoenolpyruvate => Pyruvate. ATP + Pyruvate <=> ADP + Phosphoenolpyruvate (R00200, EC 2.7.1.40). Catalysed by pyruvate kinase: LRC_08170.

Reaction sequence 5:
1. L-Aspartate => 4-Phospho-L-aspartate. Reaction R00480 (lysC, LRC_18430), as in step 1 of reaction sequence 1.
2. 4-Phospho-L-aspartate => L-Aspartate 4-semialdehyde. Reaction R02291 (asd), as in step 2 of reaction sequence 1.
3. L-Aspartate 4-semialdehyde => L-Homoserine. L-Homoserine + NAD+ <=> L-Aspartate 4-semialdehyde + NADH + H+ (R01773, EC 1.1.1.3). Catalysed by homoserine dehydrogenase: LRC_01300. Alternatively: L-Homoserine + NADP+ <=> L-Aspartate 4-semialdehyde + NADPH + H+ (R01775, EC 1.1.1.3). Catalysed by homoserine dehydrogenase: LRC_01300.
4. L-Homoserine => O-Phospho-L-homoserine. ATP + L-Homoserine <=> ADP + O-Phospho-L-homoserine (R01771, EC 2.7.1.39). Catalysed by homoserine kinase: thrB (LRC_01310).
5. O-Phospho-L-homoserine => L-Threonine. O-Phospho-L-homoserine + H2O <=> L-Threonine + Orthophosphate (R01466, EC 4.2.3.1). Catalysed by threonine synthase: thrC (LRC_01290).

Reaction sequence 6:
1. L-Glutamate => N-Acetyl-L-glutamate. Acetyl-CoA + L-Glutamate <=> CoA + N-Acetyl-L-glutamate (R00259, EC 2.3.1.1). Catalysed by glutamate N-acetyltransferase / amino-acid N-acetyltransferase: LRC_17900.
2. N-Acetyl-L-glutamate => N-Acetyl-L-glutamate 5-phosphate. ATP + N-Acetyl-L-glutamate <=> ADP + N-Acetyl-L-glutamate 5-phosphate (R02649, EC 2.7.2.8). Catalysed by acetylglutamate kinase: LRC_17890.
3. N-Acetyl-L-glutamate 5-phosphate => N-Acetyl-L-glutamate 5-semialdehyde. N-Acetyl-L-glutamate 5-semialdehyde + Orthophosphate + NADP+ <=> N-Acetyl-L-glutamate 5-phosphate + NADPH + H+ (R03443, EC 1.2.1.38). Catalysed by N-acetyl-gamma-glutamyl-phosphate reductase: LRC_17910.
4. N-Acetyl-L-glutamate 5-semialdehyde => N-Acetylornithine. N-Acetylornithine + 2-Oxoglutarate <=> N-Acetyl-L-glutamate 5-semialdehyde + L-Glutamate (R02283, EC 2.6.1.11). Catalysed by acetylornithine/N-succinyldiaminopimelate aminotransferase: LRC_17880.
5. N-Acetylornithine => L-Ornithine. N-Acetylornithine + L-Glutamate <=> L-Ornithine + N-Acetyl-L-glutamate (R02282, EC 2.3.1.35). Catalysed by glutamate N-acetyltransferase / amino-acid N-acetyltransferase: LRC_17900.

Reaction sequence 7:
1. Oxaloacetate + Acetyl-CoA => Citrate. Citrate + CoA <=> Acetyl-CoA + H2O + Oxaloacetate (R00351, EC 2.3.3.5). Catalysed by 2-methylcitrate synthase: prpC (LRC_05950).
2. Citrate => Isocitrate. Citrate <=> cis-Aconitate + H2O (R01325, EC 4.2.1.3). Catalysed by aconitate hydratase A / 2-methylisocitrate dehydratase: acnA (LRC_05940). Then: Isocitrate <=> cis-Aconitate + H2O (R01900, EC 4.2.1.3). Catalysed by aconitate hydratase A / 2-methylisocitrate dehydratase: acnA. Alternatively: Citrate <=> Isocitrate (R01324, EC 4.2.1.3). Catalysed by aconitate hydratase A / 2-methylisocitrate dehydratase: acnA.
3. Isocitrate => 2-Oxoglutarate. Isocitrate + NADP+ <=> Oxalosuccinate + NADPH + H+ (R01899, EC 1.1.1.42). Catalysed by isocitrate dehydrogenase: LRC_05960. Then: Oxalosuccinate <=> 2-Oxoglutarate + CO2 (R00268, EC 1.1.1.42). Catalysed by isocitrate dehydrogenase: LRC_05960. Alternatively: Isocitrate + NADP+ <=> 2-Oxoglutarate + CO2 + NADPH + H+ (R00267, EC 1.1.1.42). Catalysed by isocitrate dehydrogenase: LRC_05960.

Reaction sequence 8:
1. L-Glutamate => L-Glutamyl 5-phosphate. ATP + L-Glutamate <=> ADP + L-Glutamyl 5-phosphate (R00239, EC 2.7.2.11). Catalysed by glutamate 5-kinase: proB (LRC_01990).
2. L-Glutamyl 5-phosphate => L-Glutamate 5-semialdehyde. L-Glutamate 5-semialdehyde + Orthophosphate + NADP+ <=> L-Glutamyl 5-phosphate + NADPH + H+ (R03313, EC 1.2.1.41). Catalysed by glutamate-5-semialdehyde dehydrogenase: proA (LRC_02000).
3. L-Glutamate 5-semialdehyde => (S)-1-Pyrroline-5-carboxylate. L-Glutamate 5-semialdehyde <=> (S)-1-Pyrroline-5-carboxylate + H2O (R03314). Non-enzymatic.
4. (S)-1-Pyrroline-5-carboxylate => L-Proline. L-Proline + NADP+ <=> (S)-1-Pyrroline-5-carboxylate + NADPH + H+ (R01251, EC 1.5.1.2). Catalysed by pyrroline-5-carboxylate reductase: pro (LRC_03770).

Reaction sequence 9:
1. Carbamoyl phosphate + L-Ornithine => L-Citrulline. Carbamoyl phosphate + L-Ornithine <=> Orthophosphate + L-Citrulline (R01398, EC 2.1.3.3). Catalysed by ornithine carbamoyltransferase: LRC_17870.
2. L-Citrulline + L-Aspartate => N-(L-Arginino)succinate. ATP + L-Citrulline + L-Aspartate <=> AMP + Diphosphate + N-(L-Arginino)succinate (R01954, EC 6.3.4.5). Catalysed by argininosuccinate synthase: argG (LRC_04550).
3. N-(L-Arginino)succinate => L-Arginine + Fumarate. N-(L-Arginino)succinate <=> Fumarate + L-Arginine (R01086, EC 4.3.2.1). Catalysed by argininosuccinate lyase: argH (LRC_04540).

Reaction sequence 10:
1. L-Serine => O-Acetyl-L-serine. L-Serine + Acetyl-CoA <=> O-Acetyl-L-serine + CoA (R00586, EC 2.3.1.30). Catalysed by serine O-acetyltransferase: metA (LRC_00270).
2. O-Acetyl-L-serine + Hydrogen sulfide => L-Cysteine. O-Acetyl-L-serine + Hydrogen sulfide <=> L-Cysteine + Acetate (R00897, EC 2.5.1.47). Catalysed by cysteine synthase: cysK (LRC_00280).

Reaction sequence 11 (genes listed for only part of it):
1. L-Aspartate => 4-Phospho-L-aspartate. Reaction R00480 (lysC, LRC_18430), as in step 1 of reaction sequence 1.
2. 4-Phospho-L-aspartate => L-Aspartate 4-semialdehyde. Reaction R02291 (asd), as in step 2 of reaction sequence 1.
3. L-Aspartate 4-semialdehyde => L-Homoserine. Reaction R01773 (LRC_01300), as in step 3 of reaction sequence 5. Alternatively: Reaction R01775 (LRC_01300), as in step 3 of reaction sequence 5.
4. L-Homoserine => O-Succinyl-L-homoserine. Succinyl-CoA + L-Homoserine <=> CoA + O-Succinyl-L-homoserine (R01777, EC 2.3.1.46). Catalysed by homoserine O-succinyltransferase/O-acetyltransferase: metA (LRC_05560).
5. O-Succinyl-L-homoserine => L-Cystathionine. Reaction R03260. No gene is listed for this step.
6. From the product of step 3: L-Homoserine => O-Phospho-L-homoserine. Reaction R01771 (thrB), as in step 4 of reaction sequence 5.
7. O-Phospho-L-homoserine => L-Cystathionine. Reaction R13363. No gene is listed for this step.
8. L-Cystathionine => L-Homocysteine. L-Cystathionine + H2O <=> L-Homocysteine + Ammonia + Pyruvate (R01286, EC 4.4.1.13). Catalysed by cysteine-S-conjugate beta-lyase: LRC_17430.
9. L-Homocysteine => L-Methionine. Reaction R00946 or R04405. No gene is listed for this step.

Reaction sequence 12 (genes listed for only part of it):
1. Phosphoenolpyruvate + D-Erythrose 4-phosphate => 2-Dehydro-3-deoxy-D-arabino-heptonate 7-phosphate. Phosphoenolpyruvate + D-Erythrose 4-phosphate + H2O <=> 2-Dehydro-3-deoxy-D-arabino-heptonate 7-phosphate + Orthophosphate (R01826, EC 2.5.1.54). Catalysed by 3-deoxy-7-phosphoheptulonate synthase: aroA (LRC_04910).
2. 2-Dehydro-3-deoxy-D-arabino-heptonate 7-phosphate => 3-Dehydroquinate. 2-Dehydro-3-deoxy-D-arabino-heptonate 7-phosphate <=> 3-Dehydroquinate + Orthophosphate (R03083, EC 4.2.3.4). Catalysed by 3-dehydroquinate synthase: aroB (LRC_04920).
3. 3-Dehydroquinate => 3-Dehydroshikimate. 3-Dehydroquinate <=> 3-Dehydroshikimate + H2O (R03084, EC 4.2.1.10). Catalysed by 3-dehydroquinate dehydratase I: aroD (LRC_04510).
4. 3-Dehydroshikimate => Shikimate. Reaction R02413. No gene is listed for this step.
5. Shikimate => Shikimate 3-phosphate. ATP + Shikimate <=> ADP + Shikimate 3-phosphate (R02412, EC 2.7.1.71). Catalysed by shikimate kinase: LRC_18940.
6. Shikimate 3-phosphate => 5-O-(1-Carboxyvinyl)-3-phosphoshikimate. Phosphoenolpyruvate + Shikimate 3-phosphate <=> Orthophosphate + 5-O-(1-Carboxyvinyl)-3-phosphoshikimate (R03460, EC 2.5.1.19). Catalysed by 3-phosphoshikimate 1-carboxyvinyltransferase: LRC_18960.
7. 5-O-(1-Carboxyvinyl)-3-phosphoshikimate => Chorismate. 5-O-(1-Carboxyvinyl)-3-phosphoshikimate <=> Chorismate + Orthophosphate (R01714, EC 4.2.3.5). Catalysed by chorismate synthase: LRC_18980.

Reaction sequence 13 (genes listed for only part of it):
1. D-Fructose 6-phosphate + D-Glyceraldehyde 3-phosphate <=> D-Erythrose 4-phosphate + D-Xylulose 5-phosphate (R01067, EC 2.2.1.1). Catalysed by transketolase: tktA (LRC_04900).
2. D-Erythrose 4-phosphate + D-Fructose 6-phosphate <=> Sedoheptulose 7-phosphate + D-Glyceraldehyde 3-phosphate. Reaction R08575. No gene is listed for this step.
3. Sedoheptulose 7-phosphate + D-Glyceraldehyde 3-phosphate <=> D-Ribose 5-phosphate + D-Xylulose 5-phosphate (R01641, EC 2.2.1.1). Catalysed by transketolase: tktA.
4. D-Xylulose 5-phosphate <=> D-Ribulose 5-phosphate. D-Ribulose 5-phosphate <=> D-Xylulose 5-phosphate (R01529, EC 5.1.3.1). Catalysed by ribulose-phosphate 3-epimerase: rpe (LRC_12150).
5. D-Ribulose 5-phosphate <=> D-Ribose 5-phosphate. D-Ribose 5-phosphate <=> D-Ribulose 5-phosphate (R01056, EC 5.3.1.6). Catalysed by ribose 5-phosphate isomerase A: rpiA (LRC_03940), LRC_16560.

Reaction sequence 14 (genes listed for only part of it):
1. L-Methionine => S-Adenosyl-L-methionine. Orthophosphate + Diphosphate + S-Adenosyl-L-methionine <=> ATP + L-Methionine + H2O (R00177, EC 2.5.1.6). Catalysed by S-adenosylmethionine synthetase: metK (LRC_14470).
2. S-Adenosyl-L-methionine => S-Adenosyl-L-homocysteine. Reaction R10404. No gene is listed for this step.
3. S-Adenosyl-L-homocysteine => S-Ribosyl-L-homocysteine. S-Adenosyl-L-homocysteine + H2O <=> S-Ribosyl-L-homocysteine + Adenine (R00194, EC 3.2.2.9). Catalysed by adenosylhomocysteine nucleosidase: mTN (LRC_12810).
4. S-Ribosyl-L-homocysteine => L-Homocysteine. S-Ribosyl-L-homocysteine <=> (S)-4,5-Dihydroxypentane-2,3-dione + L-Homocysteine (R01291, EC 4.4.1.21). Catalysed by S-ribosylhomocysteine lyase: luxS (LRC_06280).
5. L-Homocysteine => L-Cystathionine. Reaction R10305. No gene is listed for this step.
6. L-Cystathionine => L-Cysteine. Reaction R01001. No gene is listed for this step.

Reaction sequence 15 (genes listed for only part of it):
1. 3-Phospho-D-glycerate <=> 3-Phosphonooxypyruvate. 3-Phospho-D-glycerate + NAD+ <=> 3-Phosphonooxypyruvate + NADH + H+ (R01513, EC 1.1.1.95). Catalysed by D-3-phosphoglycerate dehydrogenase / 2-oxoglutarate reductase: LRC_18640.
2. 3-Phosphonooxypyruvate <=> O-Phospho-L-serine. O-Phospho-L-serine + 2-Oxoglutarate <=> 3-Phosphonooxypyruvate + L-Glutamate (R04173, EC 2.6.1.52). Catalysed by phosphoserine aminotransferase: LRC_18650.
3. O-Phospho-L-serine => L-Serine. Reaction R00582. No gene is listed for this step.

Reaction sequence 16 (genes listed for only part of it):
1. D-Ribulose 5-phosphate + Formaldehyde <=> D-arabino-Hex-3-ulose 6-phosphate. Reaction R05338. No gene is listed for this step.
2. D-arabino-Hex-3-ulose 6-phosphate <=> D-Fructose 6-phosphate. Reaction R05339. No gene is listed for this step.
3. D-Fructose 6-phosphate <=> D-Fructose 1,6-bisphosphate. ATP + D-Fructose 6-phosphate <=> ADP + D-Fructose 1,6-bisphosphate (R00756, EC 2.7.1.11). Catalysed by 6-phosphofructokinase 1: pfk (LRC_08160).
4. D-Fructose 1,6-bisphosphate <=> D-Glyceraldehyde 3-phosphate. D-Fructose 1,6-bisphosphate <=> Glycerone phosphate + D-Glyceraldehyde 3-phosphate (R01068, EC 4.1.2.13). Catalysed by fructose-bisphosphate aldolase, class II: fba (LRC_15160).

Further reactions:
* 3-Methyl-2-oxobutanoic acid <=> L-Valine. L-Valine + 2-Oxoglutarate <=> 3-Methyl-2-oxobutanoic acid + L-Glutamate (R01214, EC 2.6.1.42). Catalysed by branched-chain amino acid aminotransferase: LRC_00590, LRC_00930.
* (S)-3-Methyl-2-oxopentanoic acid <=> L-Isoleucine. L-Isoleucine + 2-Oxoglutarate <=> (S)-3-Methyl-2-oxopentanoic acid + L-Glutamate (R02199, EC 2.6.1.42). Catalysed by branched-chain amino acid aminotransferase: LRC_00590, LRC_00930.
* N-Succinyl-2-L-amino-6-oxoheptanedioate => N-Succinyl-LL-2,6-diaminoheptanedioate. N-Succinyl-LL-2,6-diaminoheptanedioate + 2-Oxoglutarate <=> N-Succinyl-2-L-amino-6-oxoheptanedioate + L-Glutamate (R04475, EC 2.6.1.17). Catalysed by acetylornithine/N-succinyldiaminopimelate aminotransferase: LRC_17880.
* Phenylpyruvate => L-Phenylalanine. L-Phenylalanine + 2-Oxoglutarate <=> Phenylpyruvate + L-Glutamate (R00694, EC 2.6.1.9). Catalysed by histidinol-phosphate aminotransferase: hisC.
* Prephenate => 3-(4-Hydroxyphenyl)pyruvate. Prephenate + NAD+ <=> 3-(4-Hydroxyphenyl)pyruvate + CO2 + NADH + H+ (R01728, EC 1.3.1.12). Catalysed by prephenate dehydrogenase: LRC_18950.
* 3-(4-Hydroxyphenyl)pyruvate => L-Tyrosine. L-Tyrosine + 2-Oxoglutarate <=> 3-(4-Hydroxyphenyl)pyruvate + L-Glutamate (R00734, EC 2.6.1.9). Catalysed by histidinol-phosphate aminotransferase: hisC.
* D-Ribose 5-phosphate => 5-Phospho-alpha-D-ribose 1-diphosphate. ATP + D-Ribose 5-phosphate <=> AMP + 5-Phospho-alpha-D-ribose 1-diphosphate (R01049, EC 2.7.6.1). Catalysed by ribose-phosphate pyrophosphokinase: ribP (LRC_04590), LRC_16610.
* Pyruvate => Oxaloacetate. ATP + Pyruvate + HCO3- <=> ADP + Orthophosphate + Oxaloacetate (R00344, EC 6.4.1.1). Catalysed by pyruvate carboxylase: pyc (LRC_12640).
* L-Aspartate => L-Asparagine. ATP + L-Aspartate + L-Glutamine + H2O <=> AMP + Diphosphate + L-Asparagine + L-Glutamate (R00578, EC 6.3.5.4). Catalysed by asparagine synthase (glutamine-hydrolysing): asnB (LRC_13040), asnB (LRC_14570).
* L-Glutamate => L-Glutamine. ATP + L-Glutamate + Ammonia <=> ADP + Orthophosphate + L-Glutamine (R00253, EC 6.3.1.2). Catalysed by glutamine synthetase: glnA (LRC_12290).
* L-Glutamine => L-Glutamate. 2 L-Glutamate + NADP+ <=> L-Glutamine + 2-Oxoglutarate + NADPH + H+ (R00114, EC 1.4.1.13). Catalysed by glutamate synthase (NADPH) large chain: gltA (LRC_04200); glutamate synthase (NADPH) small chain: gltD (LRC_04210).
* L-Serine => Pyruvate. L-Serine <=> Pyruvate + Ammonia (R00220, EC 4.3.1.17). Catalysed by L-serine dehydratase: sdhB (LRC_06300), sdhA (LRC_06310).
* (S)-1-Pyrroline-5-carboxylate => L-Proline. L-Proline + NAD+ <=> (S)-1-Pyrroline-5-carboxylate + NADH + H+ (R01248, EC 1.5.1.2). Catalysed by pyrroline-5-carboxylate reductase: pro.
* O-Phospho-L-serine => L-Cysteine. O-Phospho-L-serine + Hydrogen sulfide <=> L-Cysteine + Orthophosphate (R07274, EC 2.5.1.47). Catalysed by cysteine synthase: cysK.
* L-Histidinol => L-Histidine. L-Histidinol + 2 NAD+ + H2O <=> L-Histidine + 2 NADH + 2 H+ (R01158, EC 1.1.1.23). Catalysed by histidinol dehydrogenase: hisD.
* L-Leucine <=> 4-Methyl-2-oxopentanoate. L-Leucine + 2-Oxoglutarate <=> 4-Methyl-2-oxopentanoate + L-Glutamate (R01090, EC 2.6.1.42). Catalysed by branched-chain amino acid aminotransferase: LRC_00590, LRC_00930.

Name of this pathway: Biosynthesis of amino acids - Ligilactobacillus ruminis
KEGG pathway lrm01230
Class: Pathway map

Modules complete in this genome:
* Cysteine biosynthesis, serine => cysteine (M00021)
* Tryptophan biosynthesis, chorismate => tryptophan (M00023)
* Histidine biosynthesis, PRPP => histidine (M00026)
* Ornithine biosynthesis, glutamate => ornithine (M00028)
* Citrate cycle, first carbon oxidation, oxaloacetate => 2-oxoglutarate (M00010)
* Glycolysis, core module involving three-carbon compounds (M00002)
* PRPP biosynthesis, ribose-5P => PRPP (M00005)
* Lysine biosynthesis, acetyl-DAP pathway, aspartate => lysine (M00525)
* Proline biosynthesis, glutamate => proline (M00015)
* Threonine biosynthesis, aspartate => homoserine => threonine (M00018)
* Arginine biosynthesis, ornithine => arginine (M00844)
